Benzoate degradation in Pseudomonas aeruginosa PAO1
Subsystem of iPAE1146 (gregmedlock/psy_recon), a genome-scale metabolic model of Pseudomonas aeruginosa PAO1. It holds 10 reactions and 13 genes.

reaction | equation | compartment | EC | gene rule | PMID
rxn00962: 4-hydroxybenzoate 3-monooxygenase | H+ + NADPH + O2 + 4-Hydroxybenzoate → H2O + NADP + Protocatechuate | cytoplasm | 1.14.13.2, 1.14.13.33 | pobA [PA0247] | -
rxn01192: Protocatechuate 3,4-dioxygenase | O2 + Protocatechuate → 2 H+ + 3-Carboxy-cis,cis-muconate | cytoplasm | 1.13.11.3 | pcaG [PA0154] and pcaH [PA0153] | -
rxn02369: 3-carboxy-cis,cis-muconate cycloisomerase | 4-Carboxymuconolactone ⇌ H+ + 3-Carboxy-cis,cis-muconate | cytoplasm | 5.5.1.2 | pcaB [PA0230] | -
rxn02483: 4-carboxymuconolactone decarboxylase | H+ + 4-Carboxymuconolactone → CO2 + 3-oxoadipate-enol-lactone | cytoplasm | 4.1.1.44 | pcaC [PA0232] or PA4486 | -
rxn02144: 3-oxoadipate enol-lactonase | H2O + 3-oxoadipate-enol-lactone → H+ + 3-Oxoadipate | cytoplasm | 3.1.1.24 | pcaD [PA0231] | -
rxn02143: 3-oxoadipate CoA-transferase | Succinyl-CoA + 3-Oxoadipate ⇌ Succinate + 3-Oxoadipyl-CoA | cytoplasm | 2.8.3.6 | dhcA [PA1999] and dhcB [PA2000] | -
rxn00598: 3-oxoadipyl-CoA thiolase | Acetyl-CoA + Succinyl-CoA ⇌ CoA + 3-Oxoadipyl-CoA | cytoplasm | 2.3.1.16, 2.3.1.174 | pcaF [PA0228] | -
rxn02971: Muconolactone delta-isomerase | Muconolactone ⇌ 3-oxoadipate-enol-lactone | cytoplasm | 5.3.3.4 | catC [PA2508] | -
rxn00588: Catechol 1,2-dioxygenase | O2 + Catechol → 2 H+ + cis,cis-Muconate | cytoplasm | 1.13.11.1 | catA [PA2507] | -
rxn02782: Muconate cycloisomerase | Muconolactone ⇌ H+ + cis,cis-Muconate | cytoplasm | 5.5.1.1 | catB [PA2509] | -